# Carbon metabolism - Pseudarthrobacter sulfonivorans
KEGG pathway psul01200
Organism: Pseudarthrobacter sulfonivorans (Prokaryotes > Bacteria > Actinomycetota > Pseudarthrobacter)
Derived from the reference map by orthology, which does not show that the pathway is active here.
Class: Pathway map

Carbon metabolism is the most basic aspect of life. This map presents an overall view of central carbon metabolism, where the number of carbons is shown for each compound denoted by a circle, excluding a cofactor (CoA, CoM, THF, or THMPT) that is replaced by an asterisk. The map contains carbon utilization pathways of glycolysis (map00010), pentose phosphate pathway (map00030), and citrate cycle (map00020), and six known carbon fixation pathways (map00710 and map00720) as well as some pathways of methane metabolism (map00680). The six carbon fixation pathways are: (1) reductive pentose phosphate cycle (Calvin cycle) in plants and cyanobacteria that perform oxygenic photosynthesis, (2) reductive citrate cycle in photosynthetic green sulfur bacteria and some chemolithoautotrophs, (3) 3-hydroxypropionate bi-cycle in photosynthetic green nonsulfur bacteria, two variants of 4-hydroxybutyrate pathways in Crenarchaeota called (4) hydroxypropionate-hydroxybutyrate cycle and (5) dicarboxylate-hydroxybutyrate cycle, and (6) reductive acetyl-CoA pathway in methanogenic bacteria.

Pentose phosphate pathway (Pentose phosphate cycle) (module M00004, complete in this genome):
Step 1: beta-D-Glucose 6-phosphate => D-Glucono-1,5-lactone 6-phosphate. beta-D-Glucose 6-phosphate + NADP+ <=> D-Glucono-1,5-lactone 6-phosphate + NADPH + H+ (R02736, EC 1.1.1.363, 1.1.1.49). Catalysed by glucose-6-phosphate 1-dehydrogenase: AU252_12875, AU252_19360, AU252_21975. Alternatively: beta-D-Glucose 6-phosphate + NAD+ <=> D-Glucono-1,5-lactone 6-phosphate + NADH + H+ (R10907, EC 1.1.1.363). Catalysed by glucose-6-phosphate 1-dehydrogenase: AU252_12875, AU252_19360, AU252_21975.
Step 2: D-Glucono-1,5-lactone 6-phosphate => 6-Phospho-D-gluconate. D-Glucono-1,5-lactone 6-phosphate + H2O <=> 6-Phospho-D-gluconate (R02035, EC 3.1.1.31). Catalysed by 6-phosphogluconolactonase: AU252_21985.
Step 3: 6-Phospho-D-gluconate => D-Ribulose 5-phosphate. 6-Phospho-D-gluconate + NADP+ <=> D-Ribulose 5-phosphate + CO2 + NADPH + H+ (R01528, EC 1.1.1.44). Catalysed by 6-phosphogluconate dehydrogenase: AU252_10320, AU252_19550. Alternatively: 6-Phospho-D-gluconate + NAD+ <=> D-Ribulose 5-phosphate + CO2 + NADH + H+ (R10221, EC 1.1.1.343). Catalysed by 6-phosphogluconate dehydrogenase: AU252_10320, AU252_19550.
Step 4: D-Ribulose 5-phosphate <=> D-Xylulose 5-phosphate (R01529, EC 5.1.3.1). Catalysed by ribulose-phosphate 3-epimerase: AU252_02005, AU252_12920.
Step 5: From the product of step 3: D-Ribulose 5-phosphate <=> D-Ribose 5-phosphate. D-Ribose 5-phosphate <=> D-Ribulose 5-phosphate (R01056, EC 5.3.1.6). Catalysed by ribose 5-phosphate isomerase B: AU252_12925, AU252_19925, AU252_20965.
Step 6: D-Ribose 5-phosphate + D-Xylulose 5-phosphate <=> Sedoheptulose 7-phosphate + D-Glyceraldehyde 3-phosphate. Sedoheptulose 7-phosphate + D-Glyceraldehyde 3-phosphate <=> D-Ribose 5-phosphate + D-Xylulose 5-phosphate (R01641, EC 2.2.1.1). Catalysed by transketolase: AU252_12910, AU252_21960.
Step 7: Sedoheptulose 7-phosphate + D-Glyceraldehyde 3-phosphate <=> D-Erythrose 4-phosphate + D-Fructose 6-phosphate (R08575, EC 2.2.1.2). Catalysed by transaldolase: AU252_12915, AU252_21965.
Step 8: D-Erythrose 4-phosphate + D-Xylulose 5-phosphate <=> D-Fructose 6-phosphate + D-Glyceraldehyde 3-phosphate. D-Fructose 6-phosphate + D-Glyceraldehyde 3-phosphate <=> D-Erythrose 4-phosphate + D-Xylulose 5-phosphate (R01067, EC 2.2.1.1). Catalysed by transketolase: AU252_12910, AU252_21960.
Step 9: D-Fructose 6-phosphate <=> alpha-D-Glucose 6-phosphate. alpha-D-Glucose 6-phosphate <=> D-Fructose 6-phosphate (R13199, EC 5.3.1.9). Catalysed by glucose-6-phosphate isomerase: AU252_21970.
Step 10: alpha-D-Glucose 6-phosphate <=> beta-D-Glucose 6-phosphate (R02739, EC 5.3.1.9). Catalysed by glucose-6-phosphate isomerase: AU252_21970.

Glycolysis (Embden-Meyerhof pathway), glucose => pyruvate (module M00001, complete in this genome):
Step 1: alpha-D-Glucose => alpha-D-Glucose 6-phosphate. ATP + alpha-D-Glucose <=> ADP + alpha-D-Glucose 6-phosphate (R01786, EC 2.7.1.2). Catalysed by glucokinase: AU252_02620, AU252_09205. Alternatively: Polyphosphate + alpha-D-Glucose <=> Polyphosphate + alpha-D-Glucose 6-phosphate (R02189, EC 2.7.1.63). Catalysed by polyphosphate glucokinase: AU252_02430.
Step 2: alpha-D-Glucose 6-phosphate <=> D-Fructose 6-phosphate. Reaction R13199 (AU252_21970), as in step 9 of module M00004.
Step 3: D-Fructose 6-phosphate => D-Fructose 1,6-bisphosphate. ATP + D-Fructose 6-phosphate <=> ADP + D-Fructose 1,6-bisphosphate (R00756, EC 2.7.1.11). Catalysed by ATP-dependent phosphofructokinase / diphosphate-dependent phosphofructokinase: AU252_12935, AU252_16685.
Step 4: D-Fructose 1,6-bisphosphate <=> Glycerone phosphate + D-Glyceraldehyde 3-phosphate (R01068, EC 4.1.2.13). Catalysed by fructose-bisphosphate aldolase, class II: AU252_07600, AU252_12930.
Step 5: Glycerone phosphate <=> D-Glyceraldehyde 3-phosphate. D-Glyceraldehyde 3-phosphate <=> Glycerone phosphate (R01015, EC 5.3.1.1). Catalysed by triosephosphate isomerase (TIM): AU252_22000.
Step 6: D-Glyceraldehyde 3-phosphate <=> 3-Phospho-D-glyceroyl phosphate. D-Glyceraldehyde 3-phosphate + Orthophosphate + NAD+ <=> 3-Phospho-D-glyceroyl phosphate + NADH + H+ (R01061, EC 1.2.1.12). Catalysed by glyceraldehyde 3-phosphate dehydrogenase (phosphorylating): AU252_12940, AU252_19590, AU252_22010.
Step 7: 3-Phospho-D-glyceroyl phosphate <=> 3-Phospho-D-glycerate. ATP + 3-Phospho-D-glycerate <=> ADP + 3-Phospho-D-glyceroyl phosphate (R01512, EC 2.7.2.3). Catalysed by phosphoglycerate kinase: pgk (AU252_22005).
Step 8: 3-Phospho-D-glycerate <=> 2-Phospho-D-glycerate. 2-Phospho-D-glycerate <=> 3-Phospho-D-glycerate (R01518, EC 5.4.2.11). Catalysed by 2,3-bisphosphoglycerate-dependent phosphoglycerate mutase: AU252_06600.
Step 9: 2-Phospho-D-glycerate <=> Phosphoenolpyruvate. 2-Phospho-D-glycerate <=> Phosphoenolpyruvate + H2O (R00658, EC 4.2.1.11). Catalysed by enolase 1/2/3: eno (AU252_04385).
Step 10: Phosphoenolpyruvate => Pyruvate. ATP + Pyruvate <=> ADP + Phosphoenolpyruvate (R00200, EC 2.7.1.40). Catalysed by pyruvate kinase: AU252_01905.

Citrate cycle (TCA cycle, Krebs cycle) (module M00009, complete in this genome):
Step 1: Acetyl-CoA + Oxaloacetate <=> Citrate. Citrate + CoA <=> Acetyl-CoA + H2O + Oxaloacetate (R00351, EC 2.3.3.1, 2.3.3.5). Catalysed by citrate synthase: gltA (AU252_17710); 2-methylcitrate synthase: AU252_02765.
Step 2: Citrate => Isocitrate. Citrate <=> cis-Aconitate + H2O (R01325, EC 4.2.1.3). Catalysed by aconitate hydratase: acnA (AU252_02190). Then: Isocitrate <=> cis-Aconitate + H2O (R01900, EC 4.2.1.3). Catalysed by aconitate hydratase: acnA. Alternatively: Citrate <=> Isocitrate (R01324, EC 4.2.1.3). Catalysed by aconitate hydratase: acnA.
Step 3: Isocitrate => 2-Oxoglutarate. Isocitrate + NADP+ <=> Oxalosuccinate + NADPH + H+ (R01899, EC 1.1.1.42). Catalysed by isocitrate dehydrogenase: AU252_04640. Then: Oxalosuccinate <=> 2-Oxoglutarate + CO2 (R00268, EC 1.1.1.42). Catalysed by isocitrate dehydrogenase: AU252_04640. Alternatively: Isocitrate + NADP+ <=> 2-Oxoglutarate + CO2 + NADPH + H+ (R00267, EC 1.1.1.42). Catalysed by isocitrate dehydrogenase: AU252_04640.
Step 4: 2-Oxoglutarate + Enzyme N6-(lipoyl)lysine => [Dihydrolipoyllysine-residue succinyltransferase] S-succinyldihydrolipoyllysine. 2-Oxoglutarate + Thiamin diphosphate <=> 3-Carboxy-1-hydroxypropyl-ThPP + CO2 (R00621, EC 1.2.4.2). Catalysed by multifunctional 2-oxoglutarate metabolism enzyme: kgd (AU252_18535). Then: 3-Carboxy-1-hydroxypropyl-ThPP + Enzyme N6-(lipoyl)lysine <=> [Dihydrolipoyllysine-residue succinyltransferase] S-succinyldihydrolipoyllysine + Thiamin diphosphate (R03316, EC 1.2.4.2). Catalysed by multifunctional 2-oxoglutarate metabolism enzyme: kgd. Alternatively: 2-Oxoglutarate + Enzyme N6-(lipoyl)lysine <=> [Dihydrolipoyllysine-residue succinyltransferase] S-succinyldihydrolipoyllysine + CO2 (R01700, EC 1.2.4.2). Catalysed by multifunctional 2-oxoglutarate metabolism enzyme: kgd.
Step 5: [Dihydrolipoyllysine-residue succinyltransferase] S-succinyldihydrolipoyllysine => Succinyl-CoA + Enzyme N6-(dihydrolipoyl)lysine. Succinyl-CoA + Enzyme N6-(dihydrolipoyl)lysine <=> CoA + [Dihydrolipoyllysine-residue succinyltransferase] S-succinyldihydrolipoyllysine (R02570, EC 2.3.1.61). Catalysed by multifunctional 2-oxoglutarate metabolism enzyme: kgd.
Step 6: Enzyme N6-(dihydrolipoyl)lysine => Enzyme N6-(lipoyl)lysine. Enzyme N6-(dihydrolipoyl)lysine + NAD+ <=> Enzyme N6-(lipoyl)lysine + NADH + H+ (R07618, EC 1.8.1.4). Catalysed by dihydrolipoyl dehydrogenase: AU252_02335.
Step 7: Succinyl-CoA <=> Succinate. ATP + Succinate + CoA <=> ADP + Orthophosphate + Succinyl-CoA (R00405, EC 6.2.1.5). Catalysed by succinyl-CoA synthetase alpha subunit: AU252_06060; succinyl-CoA synthetase beta subunit: AU252_06065.
Step 8: Succinate <=> Fumarate. Quinone + Succinate <=> Hydroquinone + Fumarate (R02164, EC 1.3.5.1). Catalysed by succinate dehydrogenase flavoprotein subunit: AU252_04475; succinate dehydrogenase iron-sulfur subunit: AU252_04480; succinate dehydrogenase cytochrome b subunit: AU252_04465; succinate dehydrogenase membrane anchor subunit: AU252_04470.
Step 9: Fumarate <=> (S)-Malate. (S)-Malate <=> Fumarate + H2O (R01082, EC 4.2.1.2). Catalysed by fumarate hydratase, class II: aspA (AU252_04225).
Step 10: (S)-Malate => Oxaloacetate. (S)-Malate + Quinone <=> Oxaloacetate + Hydroquinone (R00361, EC 1.1.5.4). Catalysed by malate dehydrogenase (quinone): AU252_19055.

Methylcitrate cycle (module M00982, complete in this genome):
Step 1: Oxaloacetate + Propanoyl-CoA <=> 2-Methylcitrate. 2-Methylcitrate + CoA <=> Propanoyl-CoA + Oxaloacetate + H2O (R00931, EC 2.3.3.5). Catalysed by 2-methylcitrate synthase: AU252_02765.
Step 2: 2-Methylcitrate => 2-Methyl-trans-aconitate. Reaction R11263. No gene is listed for this step.
Step 3: 2-Methyl-trans-aconitate => (Z)-But-2-ene-1,2,3-tricarboxylate. Reaction R11264. No gene is listed for this step.
Alternative to steps 2-3: 2-Methylcitrate => (Z)-But-2-ene-1,2,3-tricarboxylate. 2-Methylcitrate <=> (Z)-But-2-ene-1,2,3-tricarboxylate + H2O (R04424, EC 4.2.1.79). Catalysed by 2-methylcitrate dehydratase: AU252_02755.
Step 4: (Z)-But-2-ene-1,2,3-tricarboxylate <=> (2S,3R)-3-Hydroxybutane-1,2,3-tricarboxylate. (2S,3R)-3-Hydroxybutane-1,2,3-tricarboxylate <=> (Z)-But-2-ene-1,2,3-tricarboxylate + H2O (R04425, EC 4.2.1.99). Catalysed by aconitate hydratase A / 2-methylisocitrate dehydratase: acnA.
Step 5: (2S,3R)-3-Hydroxybutane-1,2,3-tricarboxylate <=> Succinate. (2S,3R)-3-Hydroxybutane-1,2,3-tricarboxylate <=> Pyruvate + Succinate (R00409, EC 4.1.3.30). Catalysed by isocitrate/methylisocitrate lyase: AU252_00960, AU252_07200; methylisocitrate lyase: AU252_02760.
Step 6: Succinate <=> Fumarate. Reaction R02164 (AU252_04475, AU252_04480, AU252_04465, AU252_04470), as in step 8 of module M00009.
Step 7: Fumarate <=> (S)-Malate. Reaction R01082 (aspA), as in step 9 of module M00009.
Step 8: (S)-Malate => Oxaloacetate. Reaction R00361 (AU252_19055), as in step 10 of module M00009.

Formaldehyde assimilation, ribulose monophosphate pathway (module M00345, complete in this genome):
Step 1: D-Ribulose 5-phosphate + Formaldehyde <=> D-arabino-Hex-3-ulose 6-phosphate (R05338, EC 4.1.2.43). Catalysed by 3-hexulose-6-phosphate synthase: AU252_12865.
Step 2: D-arabino-Hex-3-ulose 6-phosphate <=> D-Fructose 6-phosphate (R05339, EC 5.3.1.27). Catalysed by 6-phospho-3-hexuloisomerase: AU252_12860.
Step 3: D-Fructose 6-phosphate => D-Fructose 1,6-bisphosphate. Reaction R00756 (AU252_12935, AU252_16685), as in step 3 of module M00001.
Step 4: D-Fructose 1,6-bisphosphate <=> D-Glyceraldehyde 3-phosphate. Reaction R01068 (AU252_07600, AU252_12930), as in step 4 of module M00001.

Glycine cleavage system (module M00621, complete in this genome):
Step 1: Glycine + Lipoylprotein <=> [Protein]-S8-aminomethyldihydrolipoyllysine + CO2 (R03425, EC 1.4.4.2). Catalysed by glycine cleavage system P protein (glycine dehydrogenase): AU252_06310, AU252_15225.
Step 2: [Protein]-S8-aminomethyldihydrolipoyllysine + Tetrahydrofolate <=> Dihydrolipoylprotein + 5,10-Methylenetetrahydrofolate + Ammonia (R04125, EC 2.1.2.10). Catalysed by glycine cleavage system T protein (aminomethyltransferase): AU252_15230.
Step 3: Dihydrolipoylprotein => Lipoylprotein. Dihydrolipoylprotein + NAD+ <=> Lipoylprotein + NADH + H+ (R03815, EC 1.8.1.4). Catalysed by dihydrolipoyl dehydrogenase: AU252_02335.
Step 4: From the substrate of step 2: Glycine + Tetrahydrofolate => Ammonia + 5,10-Methylenetetrahydrofolate. Glycine + Tetrahydrofolate + NAD+ <=> 5,10-Methylenetetrahydrofolate + Ammonia + CO2 + NADH + H+ (R01221, EC 1.4.1.27). Catalysed by glycine cleavage system P protein (glycine dehydrogenase): AU252_06310, AU252_15225; dihydrolipoyl dehydrogenase: AU252_02335; glycine cleavage system T protein (aminomethyltransferase): AU252_15230; glycine cleavage system H protein: AU252_02660, AU252_15235.

Serine biosynthesis, glycerate-3P => serine (module M00020, complete in this genome):
Step 1: 3-Phospho-D-glycerate => 3-Phosphonooxypyruvate. 3-Phospho-D-glycerate + NAD+ <=> 3-Phosphonooxypyruvate + NADH + H+ (R01513, EC 1.1.1.95). Catalysed by D-3-phosphoglycerate dehydrogenase / 2-oxoglutarate reductase: AU252_16225, AU252_19125.
Step 2: 3-Phosphonooxypyruvate => O-Phospho-L-serine. O-Phospho-L-serine + 2-Oxoglutarate <=> 3-Phosphonooxypyruvate + L-Glutamate (R04173, EC 2.6.1.52). Catalysed by phosphoserine aminotransferase: AU252_06200.
Step 3: O-Phospho-L-serine => L-Serine. O-Phospho-L-serine + H2O <=> L-Serine + Orthophosphate (R00582, EC 3.1.3.3). Catalysed by phosphoserine phosphatase: AU252_21825.

Cysteine biosynthesis, serine => cysteine (module M00021, complete in this genome):
Step 1: L-Serine => O-Acetyl-L-serine. L-Serine + Acetyl-CoA <=> O-Acetyl-L-serine + CoA (R00586, EC 2.3.1.30). Catalysed by serine O-acetyltransferase: AU252_19560.
Step 2: O-Acetyl-L-serine + Hydrogen sulfide => L-Cysteine. O-Acetyl-L-serine + Hydrogen sulfide <=> L-Cysteine + Acetate (R00897, EC 2.5.1.47). Catalysed by cysteine synthase: AU252_18575, AU252_19565.

Phosphate acetyltransferase-acetate kinase pathway, acetyl-CoA => acetate (module M00579, complete in this genome):
Step 1: Acetyl-CoA <=> Acetyl phosphate. Acetyl-CoA + Orthophosphate <=> CoA + Acetyl phosphate (R00230, EC 2.3.1.8). Catalysed by phosphate acetyltransferase: AU252_15080.
Step 2: Acetyl phosphate <=> Acetate. ATP + Acetate <=> ADP + Acetyl phosphate (R00315, EC 2.7.2.1). Catalysed by acetate kinase: AU252_15110.

Reductive pentose phosphate cycle (Calvin cycle) (module M00165, partly present):
Step 1: CO2 + D-Ribulose 1,5-bisphosphate => 3-Phospho-D-glycerate. Reaction R00024. No gene is listed for this step.
Step 2: 3-Phospho-D-glycerate <=> 3-Phospho-D-glyceroyl phosphate. Reaction R01512 (pgk), as in step 7 of module M00001.
Step 3: 3-Phospho-D-glyceroyl phosphate <=> D-Glyceraldehyde 3-phosphate. Reaction R01061 (AU252_12940, AU252_19590, AU252_22010), as in step 6 of module M00001.
Step 4: D-Glyceraldehyde 3-phosphate <=> Glycerone phosphate. Reaction R01015 (AU252_22000), as in step 5 of module M00001.
Step 5: D-Glyceraldehyde 3-phosphate + Glycerone phosphate <=> D-Fructose 1,6-bisphosphate. Reaction R01068 (AU252_07600, AU252_12930), as in step 4 of module M00001.
Step 6: D-Fructose 1,6-bisphosphate => D-Fructose 6-phosphate. D-Fructose 1,6-bisphosphate + H2O <=> D-Fructose 6-phosphate + Orthophosphate (R00762, EC 3.1.3.11). Catalysed by fructose-1,6-bisphosphatase II: AU252_04210.
Step 7: D-Fructose 6-phosphate + D-Glyceraldehyde 3-phosphate <=> D-Erythrose 4-phosphate + D-Xylulose 5-phosphate. Reaction R01067 (AU252_12910, AU252_21960), as in step 8 of module M00004.
Step 8: D-Erythrose 4-phosphate + Glycerone phosphate => Sedoheptulose 1,7-bisphosphate. Sedoheptulose 1,7-bisphosphate <=> Glycerone phosphate + D-Erythrose 4-phosphate (R01829, EC 4.1.2.13). Catalysed by fructose-bisphosphate aldolase, class II: AU252_07600, AU252_12930.
Step 9: From the product of step 7: D-Erythrose 4-phosphate + D-Fructose 6-phosphate <=> Sedoheptulose 7-phosphate + D-Glyceraldehyde 3-phosphate. Reaction R08575 (AU252_12915, AU252_21965), as in step 7 of module M00004.
Step 10: From the product of step 8: Sedoheptulose 1,7-bisphosphate => Sedoheptulose 7-phosphate. Reaction R01845. No gene is listed for this step.
Step 11: Sedoheptulose 7-phosphate + D-Glyceraldehyde 3-phosphate <=> D-Ribose 5-phosphate + D-Xylulose 5-phosphate. Reaction R01641 (AU252_12910, AU252_21960), as in step 6 of module M00004.
Step 12: D-Ribose 5-phosphate <=> D-Ribulose 5-phosphate. Reaction R01056 (AU252_12925, AU252_19925, AU252_20965), as in step 5 of module M00004.
Step 13: From the product of step 11: D-Xylulose 5-phosphate <=> D-Ribulose 5-phosphate. Reaction R01529 (AU252_02005, AU252_12920), as in step 4 of module M00004.
Step 14: D-Ribulose 5-phosphate => D-Ribulose 1,5-bisphosphate. Reaction R01523. No gene is listed for this step.

Photorespiration (module M00532, partly present):
Step 1: D-Ribulose 1,5-bisphosphate => 2-Phosphoglycolate + 3-Phospho-D-glycerate. Reaction R03140. No gene is listed for this step.
Step 2: 2-Phosphoglycolate => Glycolate. Reaction R01334. No gene is listed for this step.
Step 3: Glycolate + Oxygen => Glyoxylate + Hydrogen peroxide. Reaction R00475. No gene is listed for this step.
Step 4: Hydrogen peroxide => Oxygen. 2 Hydrogen peroxide <=> Oxygen + 2 H2O (R00009, EC 1.11.1.6). Catalysed by catalase: AU252_16260.
Step 5: From the product of step 3: Glyoxylate + L-Glutamate => 2-Oxoglutarate + Glycine. Glycine + 2-Oxoglutarate <=> Glyoxylate + L-Glutamate (R00372, EC 2.6.1.44). Catalysed by alanine-glyoxylate transaminase / serine-glyoxylate transaminase / serine-pyruvate transaminase: AU252_02735.
Alternative to step 5: Glyoxylate => Glycine. L-Alanine + Glyoxylate <=> Pyruvate + Glycine (R00369, EC 2.6.1.44). Catalysed by alanine-glyoxylate transaminase / serine-glyoxylate transaminase / serine-pyruvate transaminase: AU252_02735.
Step 6: Glycine => L-Serine. 5,10-Methylenetetrahydrofolate + Glycine + H2O <=> Tetrahydrofolate + L-Serine (R00945, EC 2.1.2.1). Catalysed by glycine hydroxymethyltransferase: AU252_04525, AU252_09420, AU252_15240.
Step 7: L-Serine + Glyoxylate <=> Hydroxypyruvate + Glycine (R00588, EC 2.6.1.45). Catalysed by alanine-glyoxylate transaminase / serine-glyoxylate transaminase / serine-pyruvate transaminase: AU252_02735.
Step 8: Hydroxypyruvate => D-Glycerate. Reaction R01388 or R01392. No gene is listed for this step.
Step 9: D-Glycerate => 3-Phospho-D-glycerate. Reaction R01514. No gene is listed for this step.
Step 10: From the product of step 7: Glycine => Ammonia. Reaction R01221 (AU252_06310, AU252_15225, AU252_02335, AU252_15230, AU252_02660, AU252_15235), as in step 4 of module M00621.

Semi-phosphorylative Entner-Doudoroff pathway, gluconate => glycerate-3P (module M00308, partly present):
Step 1: D-Gluconic acid => 2-Dehydro-3-deoxy-D-gluconate. Reaction R01538. No gene is listed for this step.
Step 2: 2-Dehydro-3-deoxy-D-gluconate => 2-Dehydro-3-deoxy-6-phospho-D-gluconate. ATP + 2-Dehydro-3-deoxy-D-gluconate <=> ADP + 2-Dehydro-3-deoxy-6-phospho-D-gluconate (R01541, EC 2.7.1.45). Catalysed by 2-dehydro-3-deoxygluconokinase: AU252_14185, AU252_16245.
Step 3: 2-Dehydro-3-deoxy-6-phospho-D-gluconate <=> D-Glyceraldehyde 3-phosphate + Pyruvate (R05605, EC 4.1.2.14). Catalysed by 2-dehydro-3-deoxyphosphogluconate aldolase / (4S)-4-hydroxy-2-oxoglutarate aldolase: AU252_14180, AU252_16240.
Step 4: D-Glyceraldehyde 3-phosphate <=> 3-Phospho-D-glyceroyl phosphate. Reaction R01061 (AU252_12940, AU252_19590, AU252_22010), as in step 6 of module M00001.
Step 5: 3-Phospho-D-glyceroyl phosphate <=> 3-Phospho-D-glycerate. Reaction R01512 (pgk), as in step 7 of module M00001.

Glyoxylate cycle (module M00012, partly present):
Step 1: Acetyl-CoA + Oxaloacetate <=> Citrate. Reaction R00351 (gltA, AU252_02765), as in step 1 of module M00009.
Step 2: Citrate => cis-Aconitate. Reaction R01325 (acnA), as in step 2 of module M00009.
Step 3: cis-Aconitate => Isocitrate. Reaction R01900 (acnA), as in step 2 of module M00009.
Step 4: Isocitrate => Glyoxylate. Isocitrate <=> Succinate + Glyoxylate (R00479, EC 4.1.3.1). Catalysed by isocitrate/methylisocitrate lyase: AU252_00960, AU252_07200.
Step 5: Acetyl-CoA + Glyoxylate <=> (S)-Malate. (S)-Malate + CoA <=> Acetyl-CoA + H2O + Glyoxylate (R00472, EC 2.3.3.9). Catalysed by malate synthase: AU252_00965, AU252_07205, AU252_13685.
Step 6: (S)-Malate <=> Oxaloacetate. Reaction R00342. No gene is listed for this step.

Further reactions:
Acetyl-CoA => Malonyl-CoA. ATP + Acetyl-CoA + HCO3- <=> ADP + Orthophosphate + Malonyl-CoA (R00742, EC 6.4.1.2). Catalysed by acetyl-CoA/propionyl-CoA/long-chain acyl-CoA carboxylase, biotin carboxylase, biotin carboxyl carrier protein: AU252_01380, AU252_03875, AU252_09860.
Propanoyl-CoA => (S)-Methylmalonyl-CoA. ATP + Propanoyl-CoA + HCO3- <=> ADP + Orthophosphate + (S)-Methylmalonyl-CoA (R01859, EC 6.4.1.3). Catalysed by acetyl-CoA/propionyl-CoA/long-chain acyl-CoA carboxylase, biotin carboxylase, biotin carboxyl carrier protein: AU252_01380, AU252_03875, AU252_09860; propionyl-CoA/long-chain acyl-CoA carboxylase carboxyl transferase subunit: AU252_03835.
Crotonoyl-CoA <=> (S)-3-Hydroxybutanoyl-CoA. (S)-3-Hydroxybutanoyl-CoA <=> Crotonoyl-CoA + H2O (R03026, EC 4.2.1.150). Catalysed by short-chain-enoyl-CoA hydratase: AU252_00315, AU252_01275, AU252_15010.
Acetoacetyl-CoA <=> Acetyl-CoA. 2 Acetyl-CoA <=> CoA + Acetoacetyl-CoA (R00238, EC 2.3.1.9). Catalysed by acetyl-CoA C-acetyltransferase: AU252_00710, AU252_00785, AU252_01510, AU252_01610, AU252_07735, AU252_11785, AU252_16800, AU252_21740, AU252_21890.
Pyruvate => Phosphoenolpyruvate. ATP + Pyruvate + H2O <=> AMP + Phosphoenolpyruvate + Orthophosphate (R00199, EC 2.7.9.2). Catalysed by pyruvate, water dikinase: AU252_15300.
Phosphoenolpyruvate => Oxaloacetate. Orthophosphate + Oxaloacetate <=> H2O + Phosphoenolpyruvate + CO2 (R00345, EC 4.1.1.31). Catalysed by phosphoenolpyruvate carboxylase: AU252_07070.
(R)-3-Hydroxybutanoyl-CoA <=> Crotonoyl-CoA. (R)-3-Hydroxybutanoyl-CoA <=> Crotonoyl-CoA + H2O (R03027, EC 4.2.1.55). Catalysed by 3-hydroxybutyryl-CoA dehydratase: AU252_00650, AU252_00680.
Pyruvate => Oxaloacetate. ATP + Pyruvate + HCO3- <=> ADP + Orthophosphate + Oxaloacetate (R00344, EC 6.4.1.1). Catalysed by pyruvate carboxylase: AU252_02630.
(S)-Malate <=> Pyruvate. (S)-Malate + NAD+ <=> Pyruvate + CO2 + NADH + H+ (R00214, EC 1.1.1.38). Catalysed by malate dehydrogenase (oxaloacetate-decarboxylating): AU252_11040, AU252_13690.
Acetate => Acetyl-CoA. ATP + Acetate + CoA <=> AMP + Diphosphate + Acetyl-CoA (R00235, EC 6.2.1.1). Catalysed by acetyl-CoA synthetase: AU252_07515, AU252_07780, AU252_14440.
Formate + Tetrahydrofolate => 10-Formyltetrahydrofolate. Tetrahydrofolate + Formate + ATP <=> ADP + Orthophosphate + 10-Formyltetrahydrofolate (R00943, EC 6.3.4.3). Catalysed by formate--tetrahydrofolate ligase: AU252_17245.
10-Formyltetrahydrofolate => 5,10-Methenyltetrahydrofolate. 5,10-Methenyltetrahydrofolate + H2O <=> 10-Formyltetrahydrofolate + H+ (R01655, EC 3.5.4.9). Catalysed by methylenetetrahydrofolate dehydrogenase (NADP+) / methenyltetrahydrofolate cyclohydrolase: AU252_04520, AU252_09445; methenyltetrahydrofolate cyclohydrolase: AU252_09440.
5,10-Methenyltetrahydrofolate => 5,10-Methylenetetrahydrofolate. 5,10-Methylenetetrahydrofolate + NADP+ <=> 5,10-Methenyltetrahydrofolate + NADPH (R01220, EC 1.5.1.5). Catalysed by methylenetetrahydrofolate dehydrogenase (NADP+) / methenyltetrahydrofolate cyclohydrolase: AU252_04520, AU252_09445.
5,10-Methylenetetrahydrofolate => 5-Methyltetrahydrofolate. 5-Methyltetrahydrofolate + NAD+ <=> 5,10-Methylenetetrahydrofolate + NADH + H+ (R07168, EC 1.5.1.54). Catalysed by methylenetetrahydrofolate reductase (NADH): AU252_09455, AU252_20195.
Propanoyl-CoA => Propenoyl-CoA. Propanoyl-CoA + Oxygen <=> Propenoyl-CoA + Hydrogen peroxide (R12356, EC 1.3.3.6). Catalysed by acyl-CoA oxidase: AU252_21750.
3-Oxopropanoate => Acetyl-CoA. 3-Oxopropanoate + CoA + NAD+ <=> Acetyl-CoA + CO2 + NADH + H+ (R00705, EC 1.2.1.18, 1.2.1.27). Catalysed by malonate-semialdehyde dehydrogenase (acetylating) / methylmalonate-semialdehyde dehydrogenase: AU252_07815.
3-Oxopropanoate => Acetyl-CoA. 3-Oxopropanoate + CoA + NADP+ <=> Acetyl-CoA + CO2 + NADPH + H+ (R00706, EC 1.2.1.18). Catalysed by malonate-semialdehyde dehydrogenase (acetylating) / methylmalonate-semialdehyde dehydrogenase: AU252_07815.
D-Ribose 5-phosphate <=> 5-Phospho-alpha-D-ribose 1-diphosphate. ATP + D-Ribose 5-phosphate <=> AMP + 5-Phospho-alpha-D-ribose 1-diphosphate (R01049, EC 2.7.6.1). Catalysed by ribose-phosphate pyrophosphokinase: AU252_04035.
Pyruvate => Acetyl-CoA. Pyruvate + CoA + NAD+ <=> Acetyl-CoA + CO2 + NADH + H+ (R00209, EC 1.2.1.104). Catalysed by pyruvate dehydrogenase E1 component: AU252_13780, AU252_19485; dihydrolipoyl dehydrogenase: AU252_02335; pyruvate dehydrogenase E2 component (dihydrolipoyllysine-residue acetyltransferase): AU252_02340.
Butanoyl-CoA => Crotonoyl-CoA. Butanoyl-CoA + FAD <=> FADH2 + Crotonoyl-CoA (R01175, EC 1.3.3.6). Catalysed by acyl-CoA oxidase: AU252_21750.
(S)-3-Hydroxybutanoyl-CoA <=> Acetoacetyl-CoA. (S)-3-Hydroxybutanoyl-CoA + NADP+ <=> Acetoacetyl-CoA + NADPH + H+ (R01976, EC 1.1.1.157). Catalysed by 3-hydroxybutyryl-CoA dehydrogenase: AU252_00320, AU252_15015, AU252_20970.
2-Oxoglutarate => Succinyl-CoA. 2-Oxoglutarate + CoA + NAD+ <=> Succinyl-CoA + CO2 + NADH + H+ (R08549, EC 1.2.1.105). Catalysed by dihydrolipoyl dehydrogenase: AU252_02335; multifunctional 2-oxoglutarate metabolism enzyme: kgd.
alpha-D-Glucose 6-phosphate <=> beta-D-Fructose 6-phosphate (R02740, EC 5.3.1.9). Catalysed by glucose-6-phosphate isomerase: AU252_21970.
L-Serine => Ammonia + Pyruvate. L-Serine <=> Pyruvate + Ammonia (R00220, EC 4.3.1.17, 4.3.1.19). Catalysed by L-serine dehydratase: AU252_09395, AU252_15245; threonine dehydratase: AU252_04295, AU252_13625.
D-Gluconic acid => 6-Phospho-D-gluconate. ATP + D-Gluconic acid <=> ADP + 6-Phospho-D-gluconate (R01737, EC 2.7.1.12). Catalysed by gluconokinase: AU252_04810, AU252_09665.
Formaldehyde => Formate. Formaldehyde + NAD+ + H2O <=> Formate + NADH + H+ (R00604, EC 1.2.1.46). Catalysed by glutathione-independent formaldehyde dehydrogenase: AU252_05480, AU252_09515.
D-Glucono-1,5-lactone => D-Gluconic acid. D-Glucono-1,5-lactone + H2O <=> D-Gluconic acid (R01519, EC 3.1.1.17). Catalysed by gluconolactonase: AU252_01010.

Modules complete in this genome:
Serine biosynthesis, glycerate-3P => serine (M00020)
Cysteine biosynthesis, serine => cysteine (M00021)
Formaldehyde assimilation, ribulose monophosphate pathway (M00345)
Citrate cycle, first carbon oxidation, oxaloacetate => 2-oxoglutarate (M00010)
Citrate cycle, second carbon oxidation, 2-oxoglutarate => oxaloacetate (M00011)
Glycolysis, core module involving three-carbon compounds (M00002)
Pentose phosphate pathway (Pentose phosphate cycle) (M00004)
PRPP biosynthesis, ribose-5P => PRPP (M00005)
Pentose phosphate pathway, oxidative phase, glucose-6P => ribulose-5P (M00006)
Glycolysis (Embden-Meyerhof pathway), glucose => pyruvate (M00001)
Pentose phosphate pathway, non-oxidative phase, fructose-6P => ribose-5P (M00007)
Citrate cycle (TCA cycle, Krebs cycle) (M00009)
Glycine cleavage system (M00621)
Phosphate acetyltransferase-acetate kinase pathway, acetyl-CoA => acetate (M00579)
Pyruvate oxidation, pyruvate => acetyl-CoA (M00307)
Methylcitrate cycle (M00982)
